One subsystem of 1778.15 (emmamglass/ProbioticsAndWomensHealth), a genome-scale metabolic model of Mycobacterium gordonae: 9 reactions and 9 genes.
The model file names no subsystems; reactions are grouped by the subsystem or pathway that their identifiers have in BiGG, VMH, KEGG or MetaCyc, so a group may be only a fragment of its pathway.
Identifiers like geo:Geob_1904 are KEGG genes, often of other species, which seem to stand in for this genome's matching genes.

1. LAUROYLACYLTRAN-RXN, EC 2.3.1.-, 2.3.1.241
   kdo2-lipid iva + Dodecanoyl-ACP <=> Lauroyl-KDO2-lipid IV(A) + ACP  (cytosol)
   Genes: geo:Geob_1904 or gpi:GPICK_15395

2. sedoheptulose 7-phosphate isomerase, EC 5.3.1.28
   Sedoheptulose7-phosphate <=> D-Glycero-D-manno-heptose7-phosphate  (cytosol)
   Genes: mav:MAV_4088 or mkn:MKAN_24615 or actw:F7P10_21735

3. D-glycero-D-manno-heptose 7-phosphate kinase, EC 2.7.1.167
   ATP + D-Glycero-D-manno-heptose7-phosphate <=> D-Glycero-D-manno-heptose1-7-bisphosphate + ADP + H+  (cytosol)
   Genes: mpa:MAP_3252

4. D-Glycero-Beta-D-Manno-Heptose 1,7-Bisphosphate 7-Phosphohydrolase, EC 3.1.3.82
   H2O + D-Glycero-D-manno-heptose1-7-bisphosphate <=> Phosphate + D-Glycero-D-manno-heptose1-phosphate  (cytosol)
   Genes: nfa:NFA_23940

5. D-glycero-D-manno-hepose 1-phosphate adenyltransferase, EC 2.7.7.70
   D-Glycero-D-manno-heptose1-phosphate + ATP => ADP-D-glycero-D-manno-heptose + PPi  (cytosol)
   Genes: mpa:MAP_3252

6. D-glycero-alpha-D-manno-heptose 7-phosphate aldose-ketose-isomerase, EC 5.3.1.28
   Sedoheptulose7-phosphate <=> (5R)-5-[(1R)-1-hydroxy-2-(phosphonatooxy)ethyl]-alpha-D-lyxopyranose  (cytosol)
   Genes: mav:MAV_4088 or mkn:MKAN_24615 or actw:F7P10_21735

7. Udp-2,3-Bis(3-Hydroxytetradecanoyl)Glucosamine:2,3-Bis-(3-Hydroxytetradecanoyl)-Alpha-D-Glucosaminyl-1-Phosphate 2,3-Bis(3-Hydroxytetradecanoyl)-Glucosaminyltransferase, EC 2.4.1.182
   UDP-2,3-bis(3-hydroxytetradecanoyl)glucosamine + Lipid X <=> Lipid A disaccharide + UDP  (cytosol)
   Genes: bacc:BRDCF_p905

8. Lipid-A 4'-Kinase, EC 2.7.1.130
   Lipid A disaccharide + ATP <=> Lipid IV(A) + ADP + H+  (cytosol)
   Genes: net:Neut_2110

9. D-Glycero-Alpha-D-Manno-Heptose 1,7-Bisphosphate 7-Phosphohydrolase, EC 3.1.3.83
   (5R)-5-[(1R)-1-hydroxy-2-(phosphonatooxy)ethyl]-1-O-phosphonato-alpha-D-lyxopyranose + H2O <=> 1-O-phosphonato-D-glycero-alpha-D-manno-heptopyranose + Phosphate  (cytosol)
   Genes: nfa:NFA_23940

Genes: geo:Geob_1904, gpi:GPICK_15395, mav:MAV_4088, mkn:MKAN_24615, actw:F7P10_21735, net:Neut_2110, mpa:MAP_3252, bacc:BRDCF_p905, nfa:NFA_23940

Subsystem: Lipopolysaccharide biosynthesis